Model Exported from COBRA Toolbox (emilpaulitz/PCM): genome-scale metabolic model of an organism or community that the file does not name
File ath.Sus_1.tmpVer.ecModel.yml in the GitHub repository emilpaulitz/PCM.

The model has 3037 reactions, 1720 metabolites and 490 genes. Metabolites by compartment: chloroplast 1433, chloroplastMembrane 101, plastoglobuli 96, cytosol 77, outerChloroplastEnvelopeMembrane 12, thylakoidLumen 1.

Subsystems (reactions, genes):
- Reactions with no subsystem: 706, 490
- lipid remodeling, cold stress: 306, 2
- SLIME pseudo reaction: 210, 0
- transport: 119, 8
- Water-water cycle: 107, 54
- 2-Oxocarboxylic acid metabolism: 106, 38
- Lightreactions: 95, 80
- Carotenoid metabolism: 88, 12
- fatty acid synthesis: 80, 21
- porphyrin and chlorophyll metabolism: 59, 27
- Cysteine and methionine metabolism: 57, 16
- Purine metabolism: 57, 17
- Calvin-Benson cycle: 57, 26
- Phenylalanine, tyrosine and tryptophan biosynthesis: 55, 21
- Starch and sucrose metabolism: 52, 24
- export: 52, 0
- Nucleotide metabolism: 49, 6
- Glycine, serine and threonine metabolism: 47, 25
- Pyrimidine metabolism: 47, 19
- Arginine and proline metabolism: 44, 17
- Alanine, aspartate and glutamate metabolism: 40, 16
- MetaCyc:Calvin-Benson-Bassham cycle: 39, 21
- terpenoid backbone biosynthesis: 38, 15
- Metabolism of xenobiotics by cytochrome P450: 38, 4
- Valine, leucine and isoleucine biosynthesis: 36, 12
- galactolipid synthesis, prokaryotic pathway: 36, 4
- MetaCyc:glycolysis I (from glucose 6-phosphate): 30, 18
- Glucosinolate biosynthesis: 29, 10
- Aminoacyl-tRNA biosynthesis: 29, 10
- MetaCyc:glycolysis II (from fructose 6-phosphate): 28, 17
- MetaCyc:gluconeogenesis I: 28, 14
- MetaCyc:phytyl diphosphate biosynthesis: 27, 9
- MetaCyc:glycolysis IV: 26, 16
- Lysine biosynthesis: 26, 8
- import: 25, 0
- Glycolysis / Gluconeogenesis: 25, 14
- MetaCyc:Rubisco shunt: 25, 17
- Pyruvate metabolism: 25, 15
- Ubiquinone and other terpenoid-quinone biosynthesis: 25, 8
- Oxidative phosphate pentose cycle: 22, 10
- exchange: 21, 0
- MetaCyc:L-tryptophan biosynthesis: 21, 13
- photorespiration: 20, 10
- MetaCyc:sucrose biosynthesis I (from photosynthesis): 19, 9
- Fructose and mannose metabolism: 18, 8
- starch synthesis: 17, 9
- Pantothenate and CoA biosynthesis: 17, 5
- Galactose metabolism: 17, 3
- Valine, leucine and isoleucine degradation: 17, 1
- Histidine metabolism: 17, 10
- pseudo reaction: 16, 0
- MetaCyc:L-arginine biosynthesis II (acetyl cycle): 16, 10
- starch degradation: 16, 9
- galactolipid synthesis, eukaryotic pathway: 16, 3
- Riboflavin metabolism: 16, 5
- Shikimate Pathway: 16, 8
- Nitrogen metabolism: 15, 6
- Butanoate metabolism: 15, 5
- Tryptophan metabolism: 15, 13
- Pentose phosphate pathway: 14, 8
- MetaCyc:methylerythritol phosphate pathway II: 14, 8
- MetaCyc:L-lysine biosynthesis VI: 14, 9
- Strigol biosynthesis: 14, 4
- MetaCyc:L-phenylalanine biosynthesis II: 13, 6
- Nicotinate and nicotinamide metabolism: 13, 3
- MetaCyc:L-histidine biosynthesis: 13, 7
- Phylloquinone biosynthesis: 13, 0
- MetaCyc:starch biosynthesis: 12, 7
- MetaCyc:geranylgeranyl diphosphate biosynthesis: 12, 6
- MetaCyc:plaunotol biosynthesis: 12, 6
- MetaCyc:L-valine biosynthesis: 12, 4
- Vitamin B6 metabolism: 12, 6
- THF biosynthesis: 12, 6
- MetaCyc:L-leucine biosynthesis: 12, 8
- Selenocompound metabolism: 12, 8
- MetaCyc:methylerythritol phosphate pathway I: 11, 7
- Glyoxylate and dicarboxylate metabolism: 11, 4
- MetaCyc:L-serine biosynthesis I: 11, 6
- MetaCyc:2-carboxy-1,4-naphthoquinol biosynthesis: 11, 2
- MetaCyc:polyisoprenoid biosynthesis: 10, 6
- MetaCyc:photorespiration I: 10, 8
- MetaCyc:photorespiration III: 10, 8
- diacylglycerol synthesis, chloroplast: 10, 2
- MetaCyc:D-galactose degradation I (Leloir pathway): 10, 2
- MetaCyc:sucrose biosynthesis II: 10, 3
- MetaCyc:sucrose degradation II (sucrose synthase): 10, 4
- Glutathione metabolism: 10, 6
- MetaCyc:L-citrulline biosynthesis: 10, 5
- MetaCyc:stachyose degradation: 10, 2
- Plastoquinone biosynthesis: 10, 6
- MetaCyc:L-isoleucine degradation I: 10, 3
- MetaCyc:1,4-dihydroxy-2-naphthoate biosynthesis II (plants): 10, 2
- MetaCyc:vitamin E biosynthesis (tocopherols): 10, 5
- ABA precursors: 10, 3
- MetaCyc:5-aminoimidazole ribonucleotide biosynthesis I: 9, 6
- Propanoate metabolism: 9, 5
- MetaCyc:L-ornithine biosynthesis I: 9, 4
- Ascorbate and aldarate metabolism: 9, 2
- MetaCyc:chorismate biosynthesis from 3-dehydroquinate: 9, 4
- Pinene, camphor and geraniol degradation: 9, 9
- terpenoid backbone biosynthesis, MEP/DOXP pathway: 8, 4
- MetaCyc:inosine-5'-phosphate biosynthesis II: 8, 5
- glycerophospholipid metabolism: 8, 2
- Porphyrin metabolism: 8, 6
- MetaCyc:L-tyrosine degradation I: 8, 4
- MetaCyc:pentose phosphate pathway (non-oxidative branch) I: 8, 4
- MetaCyc:L-phenylalanine biosynthesis III (cytosolic, plants): 8, 4
- MetaCyc:tetrahydrofolate biosynthesis II: 8, 6
- Chlorocyclohexane and chlorobenzene degradation: 8, 6
- cytokinin biosynthesis: 8, 1
- IMP synthesis: 7, 7
- MetaCyc:jasmonic acid biosynthesis: 7, 7
- oxylipin metabolism: 7, 7
- MetaCyc:assimilatory sulfate reduction II: 7, 7
- sulfur assimilation: 7, 7
- MetaCyc:heme b biosynthesis I (aerobic): 7, 6
- pyruvate decarboxylation: 7, 5
- phosphatidylglycerol synthesis, chloroplast: 7, 7
- MetaCyc:flavin biosynthesis I (bacteria and plants): 7, 4
- Biosynthesis of various nucleotide sugars: 7, 1
- MetaCyc:UDP-N-acetyl-D-glucosamine biosynthesis II: 7, 1
- MetaCyc:L-phenylalanine degradation III: 7, 3
- MetaCyc:L-tyrosine biosynthesis II: 7, 3
- MetaCyc:urea cycle: 7, 5
- MetaCyc:3-dehydroquinate biosynthesis I: 7, 4
- MetaCyc:lysine degradation II: 7, 7
- MetaCyc:lysine degradation III: 7, 7
- MetaCyc:pyrimidine deoxyribonucleotides de novo biosynthesis I: 7, 1
- MetaCyc:L-arginine biosynthesis I (via L-ornithine): 6, 5
- MetaCyc:3,8-divinyl-chlorophyllide a biosynthesis I (aerobic, light-dependent): 6, 6
- MetaCyc:trans, trans-farnesyl diphosphate biosynthesis: 6, 5
- MetaCyc:alpha-linolenate metabolites biosynthesis: 6, 3
- MetaCyc:UDP-alpha-D-glucose biosynthesis: 6, 2
- MetaCyc:dTDP-beta-L-rhamnose biosynthesis: 6, 1
- MetaCyc:tetrapyrrole biosynthesis I (from glutamate): 6, 5
- MetaCyc:NAD de novo biosynthesis I: 6, 2
- MetaCyc:nitrogen remobilization from senescing leaves: 6, 4
- MetaCyc:pyrimidine ribonucleotides interconversion: 6, 2
- C5-Branched dibasic acid metabolism: 6, 3
- MetaCyc:TCA cycle II (plants and fungi): 6, 3
- MetaCyc:TCA cycle variation V (plant): 6, 3
- MetaCyc:L-homoserine biosynthesis: 6, 4
- MetaCyc:D-galactose detoxification: 6, 1
- Thiamine metabolism: 6, 2
- Tyrosine metabolism: 6, 4
- MetaCyc:3-(4-hydroxyphenyl)pyruvate biosynthesis: 6, 3
- glycerolipid metabolism: 6, 3
- Inositol phosphate metabolism: 6, 2
- MetaCyc:purine deoxyribonucleosides salvage: 6, 3
- MetaCyc:L-citrulline degradation: 6, 3
- MetaCyc:methylglyoxal degradation I: 6, 3
- MetaCyc:methylglyoxal degradation VIII: 6, 3
- MetaCyc:neoxanthin biosynthesis: 6, 2
- Betalain biosynthesis: 6, 6
- MetaCyc:5-deoxystrigol biosynthesis: 6, 3
- MetaCyc:pentose phosphate pathway (oxidative branch) I: 5, 5
- MetaCyc:assimilatory sulfate reduction IV: 5, 5
- MetaCyc:Inorganic Nitrogen Assimilation: 5, 4
- MetaCyc:adenosine ribonucleotides de novo biosynthesis: 5, 4
- MetaCyc:NAD(P)/NADPH interconversion: 5, 2
- MetaCyc:glucose and glucose-1-phosphate degradation: 5, 1
- MetaCyc:NAD salvage (plants): 5, 1
- MetaCyc:gamma-glutamyl cycle (plant pathway): 5, 4
- MetaCyc:guanosine ribonucleotides de novo biosynthesis: 5, 1
- MetaCyc:glyoxylate cycle: 5, 2
- MetaCyc:uracil degradation I (reductive): 5, 1
- MetaCyc:L-leucine degradation I: 5, 1
- MetaCyc:mevalonate pathway I (eukaryotes and bacteria): 5, 2
- MetaCyc:L-valine degradation I: 5, 1
- MetaCyc:4-aminobenzoate biosynthesis I: 5, 6
- Salicylic acid biosynthesis: 5, 2
- MetaCyc:UDP-alpha-D-galacturonate biosynthesis II (from D-galacturonate): 5, 2
- MetaCyc:pyrimidine deoxyribonucleotides de novo biosynthesis II: 5, 1
- Phenylpropanoid biosynthesis: 5, 3
- MetaCyc:phylloquinol biosynthesis: 5, 2
- MetaCyc:rubber biosynthesis: 5, 5
- alpha-Linolenic acid metabolism: 5, 4
- MetaCyc:sulfate activation for sulfonation: 4, 4
- MetaCyc:UMP biosynthesis I: 4, 2
- MetaCyc:ornithine-citrulline shuttle: 4, 4
- lysine synthesis: 4, 4
- sulfolipid synthesis, prokaryotic pathway: 4, 4
- MetaCyc:ammonia assimilation cycle II: 4, 4
- MetaCyc:glutamate-glutamine shuttle: 4, 4
- Exchange and demand reactions: 4, 0
- MetaCyc:GDP-alpha-D-glucose biosynthesis: 4, 1
- MetaCyc:adenosine nucleotides degradation I: 4, 0
- MetaCyc:L-glutamine degradation I: 4, 4
- MetaCyc:NAD salvage pathway V (PNC V cycle): 4, 0
- MetaCyc:L-glutamate degradation IV: 4, 0
- MetaCyc:S-methyl-5-thio-alpha-D-ribose 1-phosphate degradation I: 4, 1
- MetaCyc:pyridoxal 5'-phosphate salvage I: 4, 2
- MetaCyc:pyridoxal 5'-phosphate salvage II (plants): 4, 2
- MetaCyc:malate-oxaloacetate shuttle II: 4, 2
- MetaCyc:L-aspartate biosynthesis: 4, 2
- MetaCyc:L-aspartate degradation I: 4, 2
- Cyanoamino acid metabolism: 4, 0
- Sulfur metabolism: 4, 2
- MetaCyc:L-Ndelta-acetylornithine biosynthesis: 4, 0
- MetaCyc:L-arginine degradation VI (arginase 2 pathway): 4, 0
- MetaCyc:L-proline biosynthesis III (from L-ornithine): 4, 0
- Fatty acid metabolism: 4, 2
- MetaCyc:salicylate biosynthesis I: 4, 2
- MetaCyc:salicylate biosynthesis II: 4, 2
- MetaCyc:pyrimidine deoxyribonucleotide phosphorylation: 4, 1
- MetaCyc:L-isoleucine biosynthesis I (from threonine): 4, 3
- MetaCyc:detoxification of reactive carbonyls in chloroplasts: 4, 4
- MetaCyc:methylglyoxal degradation III: 4, 4
- MetaCyc:sucrose degradation III (sucrose invertase): 4, 2
- Biotin metabolism: 4, 0
- Phosphonate and phosphinate metabolism: 4, 3
- MetaCyc:zeaxanthin biosynthesis: 4, 2
- PRPP synthesis: 4, 4
- Redox cofactors: 3, 2
- sulfolipid synthesis, eukaryotic pathway: 3, 3
- MetaCyc:L-threonine biosynthesis: 3, 3
- MetaCyc:traumatin and (Z)-3-hexen-1-yl acetate biosynthesis: 3, 3
- pyrophosphate recycling: 3, 2
- MetaCyc:L-glutamate biosynthesis V: 3, 3
- MetaCyc:UTP and CTP de novo biosynthesis: 3, 2
- MetaCyc:gamma-glutamyl cycle: 3, 2
- MetaCyc:reactive oxygen species degradation: 3, 2
- MetaCyc:CMP phosphorylation: 3, 1
- MetaCyc:4-aminobutanoate degradation I: 3, 0
- MetaCyc:GDP-mannose biosynthesis: 3, 1
- MetaCyc:pseudouridine degradation: 3, 0
- MetaCyc:cyanide detoxification I: 3, 0
- MetaCyc:allantoin degradation to ureidoglycolate II (ammonia producing): 3, 0
- MetaCyc:biotin biosynthesis from 8-amino-7-oxononanoate I: 3, 0
- MetaCyc:cyanate degradation: 3, 1
- MetaCyc:trans-zeatin biosynthesis: 3, 1
- MetaCyc:selenate reduction: 3, 3
- CDP-diacylglycerol synthesis, chloroplast: 2, 2
- lysophosphatidic acid synthesis, chloroplast: 2, 1
- MetaCyc:ammonia assimilation cycle I: 2, 2
- MetaCyc:L-methionine biosynthesis II: 2, 2
- phosphatidic acid synthesis, chloroplast: 2, 1
- NAD synthesis: 2, 1
- MetaCyc:nitric oxide biosynthesis I (plants): 2, 1
- MetaCyc:glutathione-peroxide redox reactions: 2, 2
- MetaCyc:S-adenosyl-L-methionine salvage II: 2, 1
- MetaCyc:L-alanine degradation II (to D-lactate): 2, 1
- MetaCyc:L-glutamate degradation I: 2, 1
- MetaCyc:superoxide radicals degradation: 2, 1
- Pentose and glucuronate interconversions: 2, 0
- MetaCyc:malate-oxaloacetate shuttle I: 2, 1
- MetaCyc:allantoin degradation to glyoxylate II: 2, 0
- MetaCyc:glutathione biosynthesis: 2, 2
- MetaCyc:L-serine biosynthesis II: 2, 0
- MetaCyc:L-arginine degradation I (arginase pathway): 2, 0
- MetaCyc:L-ornithine biosynthesis II: 2, 0
- MetaCyc:pyruvate fermentation to (S)-lactate: 2, 0
- MetaCyc:glycine biosynthesis: 2, 0
- MetaCyc:mannitol biosynthesis: 2, 0
- MetaCyc:glycerol degradation I: 2, 0
- MetaCyc:glutathione degradation: 2, 2
- MetaCyc:photosynthesis light reactions I (plastocyanin): 2, 2
- MetaCyc:homocysteine and cysteine interconversion: 2, 1
- MetaCyc:ketogenesis: 2, 0
- Styrene degradation: 2, 0
- MetaCyc:UDP-alpha-D-galacturonate biosynthesis I (from UDP-D-glucuronate): 2, 0
- MetaCyc:S-methyl-5'-thioadenosine degradation I: 2, 0
- MetaCyc:UDP-beta-L-arabinose biosynthesis I (from UDP-alpha-D-xylose): 2, 0
- MetaCyc:beta-alanine biosynthesis II: 2, 0
- Steroid hormone biosynthesis: 2, 0
- MetaCyc:allantoin degradation to ureidoglycolate I (urea producing): 2, 0
- Sphingolipid metabolism: 2, 0
- Polyketide sugar unit biosynthesis: 2, 0
- MetaCyc:coenzyme A biosynthesis II (eukaryotic): 2, 0
- MetaCyc:gallate biosynthesis: 2, 1
- MetaCyc:L-proline biosynthesis I (from L-glutamate): 2, 0
- MetaCyc:L-proline degradation I: 2, 0
- MetaCyc:4-amino-2-methyl-5-diphosphomethylpyrimidine biosynthesis I: 2, 1
- MetaCyc:6-hydroxymethyl-dihydropterin diphosphate biosynthesis I: 2, 0
- MetaCyc:cyanide degradation: 2, 0
- MetaCyc:seleno-amino acid biosynthesis (plants): 2, 2
- MetaCyc:beta-carotene biosynthesis: 2, 0
- MetaCyc:D-sorbitol degradation I: 2, 1
- Steroid biosynthesis: 2, 0
- MetaCyc:violaxanthin, antheraxanthin and zeaxanthin interconversion: 2, 1
- MetaCyc:abscisic acid biosynthesis: 2, 1
- MetaCyc:alpha-carotene biosynthesis: 2, 1
- MetaCyc:ascorbate glutathione cycle: 2, 2
- MetaCyc:trans-lycopene biosynthesis II (oxygenic phototrophs and green sulfur bacteria): 2, 1
- MetaCyc:CO2 fixation into oxaloacetate (anaplerotic): 2, 1
- MetaCyc:vitamin E biosynthesis (tocotrienols): 2, 1
- MetaCyc:UDP-alpha-D-galactose biosynthesis: 2, 1
- UDP-galactose synthesis: 2, 1
- UMP synthesis: 1, 2
- MetaCyc:geranyl diphosphate biosynthesis: 1, 0
- THF recycling: 1, 0
- MetaCyc:L-glutamine biosynthesis I: 1, 1
- glutamine synthesis: 1, 1
- lipid remodeling, heat shock stress: 1, 0
- MetaCyc:NADP biosynthesis: 1, 1
- NADP synthesis: 1, 1
- MetaCyc:nitrate reduction II (assimilatory): 1, 1
- nitrate assimilation: 1, 1
- phosphatidylglycerophosphate synthesis, chloroplast: 1, 1
- MetaCyc:L-glutamate biosynthesis IV: 1, 1
- MetaCyc:urea degradation II: 1, 0
- MetaCyc:L-methionine degradation I (to L-homocysteine): 1, 0
- MetaCyc:glycine degradation: 1, 1
- MetaCyc:UDP-alpha-D-glucuronate biosynthesis (from UDP-glucose): 1, 0
- MetaCyc:UDP-beta-L-rhamnose biosynthesis: 1, 0
- MetaCyc:L-asparagine degradation I: 1, 0
- MetaCyc:L-asparagine biosynthesis I: 1, 0
- MetaCyc:4-aminobutanoate degradation IV: 1, 0
- MetaCyc:D-mannose degradation I: 1, 0
- MetaCyc:mannitol degradation II: 1, 0
- Aminobenzoate degradation: 1, 0
- MetaCyc:trehalose biosynthesis I: 1, 0
- MetaCyc:glycerol-3-phosphate shuttle: 1, 0
- MetaCyc:GDP-L-fucose biosynthesis I (from GDP-D-mannose): 1, 0
- MetaCyc:L-cysteine biosynthesis I: 1, 1
- MetaCyc:adenosine deoxyribonucleotides de novo biosynthesis I: 1, 1
- MetaCyc:phytate degradation I: 1, 1
- MetaCyc:D-myo-inositol (1,4,5)-trisphosphate degradation: 1, 1
- MetaCyc:myo-inositol biosynthesis: 1, 1
- MetaCyc:guanine and guanosine salvage III: 1, 0
- MetaCyc:UDP-alpha-D-xylose biosynthesis: 1, 0
- MetaCyc:phosphatidylethanolamine biosynthesis II: 1, 0
- MetaCyc:UDP-alpha-D-glucuronate biosynthesis (from myo-inositol): 1, 0
- MetaCyc:guanosine deoxyribonucleotides de novo biosynthesis I: 1, 1
- MetaCyc:pyrimidine ribonucleosides salvage I: 1, 0
- MetaCyc:pyrimidine ribonucleosides salvage II: 1, 0
- Diterpenoid biosynthesis: 1, 1
- MetaCyc:ent-kaurene biosynthesis I: 1, 1
- MetaCyc:pyrimidine deoxyribonucleotides dephosphorylation: 1, 0
- MetaCyc:cinnamate esters biosynthesis: 1, 0
- MetaCyc:phosphopantothenate biosynthesis I: 1, 0
- MetaCyc:pyrimidine deoxyribonucleosides salvage: 1, 0
- MetaCyc:plastoquinol-9 biosynthesis I: 1, 1
- MetaCyc:coniferin metabolism: 1, 0
- MetaCyc:siroheme biosynthesis: 1, 1
- MetaCyc:serotonin and melatonin biosynthesis II: 1, 1
- MetaCyc:sphingolipid biosynthesis (plants): 1, 0
- MetaCyc:tetrahydrofolate biosynthesis I: 1, 0
- MetaCyc:indole-3-acetate biosynthesis II: 1, 0
- MetaCyc:GDP-L-fucose biosynthesis II (from L-fucose): 1, 0
- MetaCyc:L-arginine degradation X (arginine monooxygenase pathway): 1, 0
- MetaCyc:phytochromobilin biosynthesis: 1, 1
- Degradation of aromatic compounds: 1, 0
- MetaCyc:salidroside biosynthesis: 1, 1
- Lipopolysaccharide biosynthesis: 1, 0
- MetaCyc:glycine betaine biosynthesis III (plants): 1, 1
- Anthocyanin biosynthesis: 1, 0
- MetaCyc:anthocyanidin modification (Arabidopsis): 1, 0
- MetaCyc:lutein biosynthesis: 1, 0
- MetaCyc:1D-myo-inositol hexakisphosphate biosynthesis III (Spirodela polyrrhiza): 1, 0
- MetaCyc:heme a biosynthesis: 1, 0
- Monoterpenoid biosynthesis: 1, 1
- MetaCyc:VTC2 cycle: 1, 0
- MetaCyc:octaprenyl diphosphate biosynthesis: 1, 0
- Sesquiterpenoid and triterpenoid biosynthesis: 1, 0
- Flavonoid biosynthesis: 1, 0
- MetaCyc:fructose 2,6-bisphosphate biosynthesis: 1, 0
- ADN salvage: 1, 1
- MetaCyc:sulfoquinovosyl diacylglycerol biosynthesis: 1, 1

Biomass reaction BiomassRxn (biomass): 5 H2O, water + 10 Adenosine 5-triphosphate + 6 Nicotinamide adenine dinucleotide phosphate - reduced + 2.5 O2, oxygen + Glucose + 5 H+, proton + Lipid + Nicotinamide adenine dinucleotide + Secondary metabolites and precursors prod. in chloroplast + Pigments + Proteins + Starch, X+5 glucose units => 5 Nicotinamide adenine dinucleotide phosphate + 10 Adenosine 5-diphosphate + 10 Orthophosphate

Biomass reaction PigmentPool (biomass): 0.1305 beta-Carotene + [PR010401] Chlorophyll_a + 0.3212 [PR010401] Chlorophyll_b + 0.0112 Zeaxanthin + 0.0112 Antheraxanthin + 0.1497 Lutein + 0.0596 neoxanthin + 0.0112 Violaxanthin => Pigments